Metabolic pathways - Dactylosporangium vinaceum NRRL B-16293 (part 3 of 9)
KEGG pathway dmat01100
Organism: Dactylosporangium vinaceum NRRL B-16293 (Prokaryotes > Bacteria > Actinomycetota > Dactylosporangium)
Projected from a reference pathway through KEGG orthologs, so not all of it need apply to this organism.

[Glycogen biosynthesis, glucose-1P => glycogen/starch (module M00854, complete in this genome)]
5. Amylose <=> Starch (R02110, EC 2.4.1.18). Catalysed by 1,4-alpha-glucan branching enzyme: glgB (Dmats_31370).

[Lipoic acid biosynthesis, plants and bacteria, octanoyl-ACP => dihydrolipoyl-E2/H (module M00881, complete in this genome)]
1. Octanoyl-[acp] <=> [Lipoyl-carrier protein E2]-N6-octanoyl-L-lysine. Octanoyl-[acp] + Lipoyl-carrier protein E2 <=> [Lipoyl-carrier protein E2]-N6-octanoyl-L-lysine + Acyl-carrier protein (R12427, EC 2.3.1.181). Catalysed by lipoyl(octanoyl) transferase: lipB (Dmats_27885), lipB (Dmats_39500).
2. [Lipoyl-carrier protein E2]-N6-octanoyl-L-lysine <=> Enzyme N6-(dihydrolipoyl)lysine. [Lipoyl-carrier protein E2]-N6-octanoyl-L-lysine + [Fe-S] cluster scaffold protein carrying a [4Fe-4S]2+ cluster + 2 S-Adenosyl-L-methionine + 2 Reduced [2Fe-2S] ferredoxin + 8 H+ <=> Enzyme N6-(dihydrolipoyl)lysine + [Fe-S] cluster scaffold protein + 2 Hydrogen sulfide + 4 Fe2+ + 2 L-Methionine + 2 5'-Deoxyadenosine + 2 Oxidized [2Fe-2S] ferredoxin (R12423, EC 2.8.1.8). Catalysed by lipoyl synthase: lipA (Dmats_39515).
3. From the substrate of step 1: Octanoyl-[acp] <=> [Glycine cleavage system H]-N6-octanoyl-L-lysine. Octanoyl-[acp] + Glycine cleavage system H <=> [Glycine cleavage system H]-N6-octanoyl-L-lysine + Acyl-carrier protein (R12428, EC 2.3.1.181). Catalysed by lipoyl(octanoyl) transferase: lipB.
4. [Glycine cleavage system H]-N6-octanoyl-L-lysine <=> Dihydrolipoylprotein. [Glycine cleavage system H]-N6-octanoyl-L-lysine + [Fe-S] cluster scaffold protein carrying a [4Fe-4S]2+ cluster + 2 S-Adenosyl-L-methionine + 2 Reduced [2Fe-2S] ferredoxin + 8 H+ <=> Dihydrolipoylprotein + [Fe-S] cluster scaffold protein + 2 Hydrogen sulfide + 4 Fe2+ + 2 L-Methionine + 2 5'-Deoxyadenosine + 2 Oxidized [2Fe-2S] ferredoxin (R12424, EC 2.8.1.8). Catalysed by lipoyl synthase: lipA.

[Proline metabolism (module M00972, complete in this genome)]
1. L-Ornithine <=> L-Glutamate 5-semialdehyde. L-Ornithine + 2-Oxoglutarate <=> L-Glutamate 5-semialdehyde + L-Glutamate (R00667, EC 2.6.1.13). Catalysed by ornithine--oxo-acid transaminase: rocD (Dmats_39950).
2. L-Glutamate 5-semialdehyde <=> (S)-1-Pyrroline-5-carboxylate. L-Glutamate 5-semialdehyde <=> (S)-1-Pyrroline-5-carboxylate + H2O (R03314). Non-enzymatic.
3. (S)-1-Pyrroline-5-carboxylate <=> L-Proline. L-Proline + NAD+ <=> (S)-1-Pyrroline-5-carboxylate + NADH + H+ (R01248, EC 1.5.1.2). Catalysed by pyrroline-5-carboxylate reductase: proC (Dmats_39135). Alternatively: L-Proline + NADP+ <=> (S)-1-Pyrroline-5-carboxylate + NADPH + H+ (R01251, EC 1.5.1.2). Catalysed by pyrroline-5-carboxylate reductase: proC.
4. L-Proline <=> (S)-1-Pyrroline-5-carboxylate. L-Proline + Quinone <=> (S)-1-Pyrroline-5-carboxylate + Hydroquinone (R01253, EC 1.5.5.2). Catalysed by proline dehydrogenase: Dmats_03365.

[C10-C20 isoprenoid biosynthesis, bacteria (module M00364, complete in this genome)]
1. Dimethylallyl diphosphate + Isopentenyl diphosphate <=> Geranyl diphosphate. Dimethylallyl diphosphate + Isopentenyl diphosphate <=> Diphosphate + Geranyl diphosphate (R01658, EC 2.5.1.1). Catalysed by geranylgeranyl diphosphate synthase, type I: Dmats_30700, Dmats_38985.
2. Geranyl diphosphate + Isopentenyl diphosphate <=> trans,trans-Farnesyl diphosphate. Geranyl diphosphate + Isopentenyl diphosphate <=> Diphosphate + trans,trans-Farnesyl diphosphate (R02003, EC 2.5.1.10). Catalysed by geranylgeranyl diphosphate synthase, type I: Dmats_30700, Dmats_38985.
3. trans,trans-Farnesyl diphosphate + Isopentenyl diphosphate <=> Geranylgeranyl diphosphate. trans,trans-Farnesyl diphosphate + Isopentenyl diphosphate <=> Diphosphate + Geranylgeranyl diphosphate (R02061, EC 2.5.1.29). Catalysed by geranylgeranyl diphosphate synthase, type I: Dmats_30700, Dmats_38985.

[Polyamine biosynthesis, arginine => ornithine => putrescine (module M00134, complete in this genome)]
1. L-Arginine <=> L-Ornithine. L-Arginine + H2O <=> L-Ornithine + Urea (R00551, EC 3.5.3.1). Catalysed by arginase: Dmats_34655. Alternatively: Reaction R13308 (Dmats_00610, Dmats_39955), as in step 6 of module M00978.
2. L-Ornithine <=> Putrescine. L-Ornithine <=> Putrescine + CO2 (R00670, EC 4.1.1.17). Catalysed by ornithine decarboxylase: Dmats_19450, Dmats_22795, Dmats_35315.

[Proline biosynthesis, glutamate => proline (module M00015, complete in this genome)]
1. L-Glutamate <=> L-Glutamyl 5-phosphate. ATP + L-Glutamate <=> ADP + L-Glutamyl 5-phosphate (R00239, EC 2.7.2.11). Catalysed by glutamate 5-kinase: proB (Dmats_35600), Dmats_44665.
2. L-Glutamyl 5-phosphate <=> L-Glutamate 5-semialdehyde. L-Glutamate 5-semialdehyde + Orthophosphate + NADP+ <=> L-Glutamyl 5-phosphate + NADPH + H+ (R03313, EC 1.2.1.41). Catalysed by glutamate-5-semialdehyde dehydrogenase: Dmats_11870, Dmats_35595.
3. L-Glutamate 5-semialdehyde <=> (S)-1-Pyrroline-5-carboxylate. L-Glutamate 5-semialdehyde <=> (S)-1-Pyrroline-5-carboxylate + H2O (R03314). Non-enzymatic.
4. (S)-1-Pyrroline-5-carboxylate <=> L-Proline. Reaction R01251 (proC), as in step 3 of module M00972.

[Acylglycerol degradation (module M00098, complete in this genome)]
1. Triacylglycerol <=> 1,2-Diacyl-sn-glycerol. Triacylglycerol + H2O <=> 1,2-Diacyl-sn-glycerol + Fatty acid (R02250, EC 3.1.1.3). Catalysed by triacylglycerol lipase: Dmats_20525.
2. 1,2-Diacyl-sn-glycerol <=> 1-Acylglycerol. 1,2-Diacyl-sn-glycerol + H2O <=> 1-Acylglycerol + Fatty acid (R02687, EC 3.1.1.3). Catalysed by triacylglycerol lipase: Dmats_20525.
3. 1-Acylglycerol <=> Glycerol. 1-Acylglycerol + H2O <=> Glycerol + Fatty acid (R01351, EC 3.1.1.23). Catalysed by acylglycerol lipase: Dmats_23320.

[Pyruvate oxidation, pyruvate => acetyl-CoA (module M00307, complete in this genome)]
1. Pyruvate + Thiamin diphosphate => 2-(alpha-Hydroxyethyl)thiamine diphosphate. Pyruvate + Thiamin diphosphate <=> 2-(alpha-Hydroxyethyl)thiamine diphosphate + CO2 (R00014, EC 1.2.4.1, 2.2.1.6). Catalysed by pyruvate dehydrogenase E1 component: aceE (Dmats_39655); acetolactate synthase I/II/III large subunit: Dmats_07420; acetolactate synthase I/III small subunit: ilvN.
2. 2-(alpha-Hydroxyethyl)thiamine diphosphate + Enzyme N6-(lipoyl)lysine <=> [Dihydrolipoyllysine-residue acetyltransferase] S-acetyldihydrolipoyllysine + Thiamin diphosphate (R03270, EC 1.2.4.1). Catalysed by pyruvate dehydrogenase E1 component: aceE.
3. [Dihydrolipoyllysine-residue acetyltransferase] S-acetyldihydrolipoyllysine => Acetyl-CoA + Enzyme N6-(dihydrolipoyl)lysine. Acetyl-CoA + Enzyme N6-(dihydrolipoyl)lysine <=> CoA + [Dihydrolipoyllysine-residue acetyltransferase] S-acetyldihydrolipoyllysine (R02569, EC 2.3.1.12). Catalysed by pyruvate dehydrogenase E2 component (dihydrolipoyllysine-residue acetyltransferase): sucB (Dmats_39485).
  Alternative to steps 1-3: Pyruvate <=> Acetyl-CoA. Pyruvate + CoA + NAD+ <=> Acetyl-CoA + CO2 + NADH + H+ (R00209, EC 1.2.1.104). Catalysed by pyruvate dehydrogenase E1 component: aceE; dihydrolipoyl dehydrogenase: lpdA; pyruvate dehydrogenase E2 component (dihydrolipoyllysine-residue acetyltransferase): sucB. Alternatively: 2 Reduced ferredoxin + Acetyl-CoA + CO2 + 2 H+ <=> 2 Oxidized ferredoxin + Pyruvate + CoA (R01196, EC 1.2.7.11). Catalysed by 2-oxoglutarate/2-oxoacid ferredoxin oxidoreductase subunit alpha: Dmats_03590, Dmats_17220; 2-oxoglutarate/2-oxoacid ferredoxin oxidoreductase subunit beta: Dmats_03595, Dmats_17225.
4. Enzyme N6-(dihydrolipoyl)lysine <=> Enzyme N6-(lipoyl)lysine. Reaction R07618 (lpdA), as in step 3 of module M00011.

[Phosphatidylcholine (PC) biosynthesis, PE => PC (module M00091, complete in this genome)]
1. Phosphatidylethanolamine <=> Phosphatidyl-N-methylethanolamine. S-Adenosyl-L-methionine + Phosphatidylethanolamine <=> S-Adenosyl-L-homocysteine + Phosphatidyl-N-methylethanolamine (R02056, EC 2.1.1.17). Catalysed by phosphatidylethanolamine/phosphatidyl-N-methylethanolamine N-methyltransferase: Dmats_15930, Dmats_16195.
2. Phosphatidyl-N-methylethanolamine <=> Phosphatidyl-N-dimethylethanolamine. S-Adenosyl-L-methionine + Phosphatidyl-N-methylethanolamine <=> S-Adenosyl-L-homocysteine + Phosphatidyl-N-dimethylethanolamine (R03424, EC 2.1.1.71). Catalysed by phosphatidylethanolamine/phosphatidyl-N-methylethanolamine N-methyltransferase: Dmats_15930, Dmats_16195.
3. Phosphatidyl-N-dimethylethanolamine <=> Phosphatidylcholine. S-Adenosyl-L-methionine + Phosphatidyl-N-dimethylethanolamine <=> S-Adenosyl-L-homocysteine + Phosphatidylcholine (R01320, EC 2.1.1.71). Catalysed by phosphatidylethanolamine/phosphatidyl-N-methylethanolamine N-methyltransferase: Dmats_15930, Dmats_16195.

[GDP-Man biosynthesis, Fru-6P => GDP-Man (module M01000, complete in this genome)]
1. D-Fructose 6-phosphate <=> D-Mannose 6-phosphate. D-Mannose 6-phosphate <=> D-Fructose 6-phosphate (R00772, EC 5.3.1.8). Catalysed by mannose-6-phosphate isomerase: manA (Dmats_43135).
2. D-Mannose 6-phosphate <=> D-Mannose 1-phosphate (R01818, EC 5.4.2.8). Catalysed by phosphomannomutase: Dmats_04370, Dmats_43155.
3. D-Mannose 1-phosphate <=> GDP-mannose. GTP + D-Mannose 1-phosphate <=> Diphosphate + GDP-mannose (R00885, EC 2.7.7.13). Catalysed by mannose-1-phosphate guanylyltransferase: Dmats_43280.

[Phosphate acetyltransferase-acetate kinase pathway, acetyl-CoA => acetate (module M00579, complete in this genome)]
1. Acetyl-CoA <=> Acetyl phosphate. Acetyl-CoA + Orthophosphate <=> CoA + Acetyl phosphate (R00230, EC 2.3.1.8). Catalysed by phosphate acetyltransferase: pta (Dmats_12520).
2. Acetyl phosphate <=> Acetate. ATP + Acetate <=> ADP + Acetyl phosphate (R00315, EC 2.7.2.1). Catalysed by acetate kinase: Dmats_12515.

[Reductive citrate cycle (Arnon-Buchanan cycle) (module M00173, partly present)]
1. Acetyl-CoA <=> Pyruvate. Reaction R01196 (Dmats_03590, Dmats_17220, Dmats_03595, Dmats_17225), as in the alternative to steps 1-3 of module M00307.
2. Pyruvate <=> Phosphoenolpyruvate. ATP + Pyruvate + Orthophosphate <=> AMP + Phosphoenolpyruvate + Diphosphate (R00206, EC 2.7.9.1). Catalysed by pyruvate, orthophosphate dikinase: ppdK (Dmats_19060), ppdK (Dmats_40675).
3. Phosphoenolpyruvate <=> Oxaloacetate. Orthophosphate + Oxaloacetate <=> H2O + Phosphoenolpyruvate + CO2 (R00345, EC 4.1.1.31). Catalysed by phosphoenolpyruvate carboxylase: ppc (Dmats_43880).
  Alternative to steps 2-3: Pyruvate <=> Oxaloacetate. ATP + Pyruvate + HCO3- <=> ADP + Orthophosphate + Oxaloacetate (R00344, EC 6.4.1.1). Catalysed by pyruvate carboxylase subunit A: Dmats_00175.
4. Oxaloacetate <=> (S)-Malate. Reaction R00342 (Dmats_23230), as in step 7 of module M00011.
5. (S)-Malate <=> Fumarate. Reaction R01082 (Dmats_01430, Dmats_01550), as in step 6 of module M00011.
6. Fumarate <=> Succinate. Reaction R02164 (Dmats_04735, Dmats_13610, Dmats_04730, Dmats_13615), as in step 5 of module M00011.
7. Succinate <=> Succinyl-CoA. Reaction R00405 (sucD, sucC), as in step 4 of module M00011.
8. Succinyl-CoA <=> 2-Oxoglutarate. Reaction R01197 (Dmats_03590, Dmats_17220, Dmats_03595, Dmats_17225, Dmats_17235), as in the alternative to steps 1-2 of module M00011.
9. 2-Oxoglutarate <=> Isocitrate. Reaction R00267 (Dmats_43925), as in step 3 of module M00010.
10. Isocitrate <=> cis-Aconitate. Reaction R01900 (Dmats_09925), as in step 2 of module M00010.
11. cis-Aconitate <=> Citrate. Reaction R01325 (Dmats_09925), as in step 2 of module M00010.
12. Citrate <=> (3S)-Citryl-CoA. Reaction R01322. No gene is listed for this step.
13. (3S)-Citryl-CoA <=> Oxaloacetate + Acetyl-CoA. Reaction R00354. No gene is listed for this step.

[Cobalamin biosynthesis, aerobic, uroporphyrinogen III => precorrin 2 => cobyrinate a,c-diamide (module M00925, partly present)]
1. Uroporphyrinogen III <=> Precorrin 2. Reaction R03194 (cobA, Dmats_03465), as in step 6 of module M00846.
2. Precorrin 2 <=> Precorrin 3A. S-Adenosyl-L-methionine + Precorrin 2 <=> S-Adenosyl-L-homocysteine + Precorrin 3A + H+ (R03948, EC 2.1.1.130). Catalysed by precorrin-2 C20-methyltransferase / precorrin-3B C17-methyltransferase: Dmats_13040.
3. Precorrin 3A <=> Precorrin 3B. Precorrin 3A + Oxygen + NADH + H+ <=> Precorrin 3B + NAD+ + H2O (R05217, EC 1.14.13.83). Catalysed by precorrin-3B synthase: Dmats_13050.
4. Precorrin 3B <=> Precorrin 4. S-Adenosyl-L-methionine + Precorrin 3B <=> S-Adenosyl-L-homocysteine + Precorrin 4 (R05180, EC 2.1.1.131). Catalysed by precorrin-2 C20-methyltransferase / precorrin-3B C17-methyltransferase: Dmats_13040.
5. Precorrin 4 <=> Precorrin 5. S-Adenosyl-L-methionine + Precorrin 4 <=> S-Adenosyl-L-homocysteine + Precorrin 5 (R05181, EC 2.1.1.133). Catalysed by precorrin-4/cobalt-precorrin-4 C11-methyltransferase: cobM (Dmats_12950).
6. Precorrin 5 <=> Precorrin 6X. Precorrin 6X + Acetate + S-Adenosyl-L-homocysteine <=> Precorrin 5 + S-Adenosyl-L-methionine + H2O (R05219, EC 2.1.1.152). Catalysed by precorrin-6A synthase: cobF (Dmats_40715).
7. Precorrin 6X <=> Precorrin 6Y. Precorrin 6Y + NADP+ <=> Precorrin 6X + NADPH + H+ (R05150, EC 1.3.1.54). Catalysed by precorrin-6A/cobalt-precorrin-6A reductase: Dmats_13000.
8. Precorrin 6Y <=> Precorrin 8X. 2 S-Adenosyl-L-methionine + Precorrin 6Y <=> 2 S-Adenosyl-L-homocysteine + Precorrin 8X + CO2 (R05149, EC 2.1.1.132). Catalysed by precorrin-6B C5,15-methyltransferase / cobalt-precorrin-6B C5,C15-methyltransferase: cbiE (Dmats_12945).
9. Precorrin 8X <=> Hydrogenobyrinate (R05177, EC 5.4.99.61). Catalysed by precorrin-8X/cobalt-precorrin-8 methylmutase: Dmats_13045.
10. Hydrogenobyrinate <=> Hydrogenobyrinate a,c diamide. Hydrogenobyrinate + 2 L-Glutamine + 2 ATP + 2 H2O <=> Hydrogenobyrinate a,c diamide + 2 Orthophosphate + 2 L-Glutamate + 2 ADP (R05224, EC 6.3.5.9). Catalysed by cobyrinic acid a,c-diamide synthase: Dmats_12940.
11. Hydrogenobyrinate a,c diamide <=> Cob(II)yrinate a,c diamide. Hydrogenobyrinate a,c diamide + Cobalt ion + ATP + H2O <=> Cob(II)yrinate a,c diamide + Orthophosphate + ADP + H+ (R05227, EC 6.6.1.2). Catalysed by cobaltochelatase CobN: cobN (Dmats_13055).

[Tetrahydrofolate biosynthesis, GTP => THF (module M00126, partly present)]
1. GTP <=> Formamidopyrimidine nucleoside triphosphate. Reaction R00428 (folE), as in step 1 of module M00988.
2. Formamidopyrimidine nucleoside triphosphate <=> 2,5-Diaminopyrimidine nucleoside triphosphate. Reaction R05046 (folE), as in step 2 of module M00988.
3. 2,5-Diaminopyrimidine nucleoside triphosphate <=> 2,5-Diamino-6-(5'-triphosphoryl-3',4'-trihydroxy-2'-oxopentyl)-amino-4-oxopyrimidine. Reaction R05048 (folE), as in step 3 of module M00988.
4. 2,5-Diamino-6-(5'-triphosphoryl-3',4'-trihydroxy-2'-oxopentyl)-amino-4-oxopyrimidine <=> 7,8-Dihydroneopterin 3'-triphosphate. Reaction R04639 (folE), as in step 4 of module M00988.
5. 7,8-Dihydroneopterin 3'-triphosphate <=> Dihydroneopterin phosphate. Reaction R04638. No gene is listed for this step.
6. Dihydroneopterin phosphate <=> 7,8-Dihydroneopterin. Reaction R04621. No gene is listed for this step.
7. 7,8-Dihydroneopterin <=> 6-(Hydroxymethyl)-7,8-dihydropterin. 7,8-Dihydroneopterin <=> Glycolaldehyde + 6-(Hydroxymethyl)-7,8-dihydropterin (R03504, EC 4.1.2.25). Catalysed by 7,8-dihydroneopterin aldolase/epimerase/oxygenase: folB (Dmats_02835).
8. 6-(Hydroxymethyl)-7,8-dihydropterin <=> 6-Hydroxymethyl-7,8-dihydropterin diphosphate. ATP + 6-(Hydroxymethyl)-7,8-dihydropterin <=> AMP + 6-Hydroxymethyl-7,8-dihydropterin diphosphate (R03503, EC 2.7.6.3). Catalysed by 2-amino-4-hydroxy-6-hydroxymethyldihydropteridine diphosphokinase: folK (Dmats_02840).
9. From the product of step 7: 6-(Hydroxymethyl)-7,8-dihydropterin <=> Dihydropteroate. 6-(Hydroxymethyl)-7,8-dihydropterin + 4-Aminobenzoate <=> Dihydropteroate + H2O (R03066, EC 2.5.1.15). Catalysed by dihydropteroate synthase: folP (Dmats_02830), folP (Dmats_03575).
10. From the product of step 8: 6-Hydroxymethyl-7,8-dihydropterin diphosphate <=> Dihydropteroate. 6-Hydroxymethyl-7,8-dihydropterin diphosphate + 4-Aminobenzoate <=> Diphosphate + Dihydropteroate (R03067, EC 2.5.1.15). Catalysed by dihydropteroate synthase: folP.
11. Dihydropteroate <=> Dihydrofolate. ATP + Dihydropteroate + L-Glutamate <=> ADP + Orthophosphate + Dihydrofolate (R02237, EC 6.3.2.12, 6.3.2.17). Catalysed by dihydrofolate synthase / folylpolyglutamate synthase: Dmats_42315.
12. Dihydrofolate <=> Tetrahydrofolate. Reaction R00936 or R00939. No gene is listed for this step.

[Riboflavin biosynthesis, plants and bacteria, GTP => riboflavin/FMN/FAD (module M00125, partly present)]
1. GTP <=> 2,5-Diamino-6-(5-phospho-D-ribosylamino)pyrimidin-4(3H)-one. GTP + 4 H2O <=> Formate + 2,5-Diamino-6-(5-phospho-D-ribosylamino)pyrimidin-4(3H)-one + 2 Orthophosphate (R00425, EC 3.5.4.25). Catalysed by GTP cyclohydrolase II: Dmats_36065; 3,4-dihydroxy 2-butanone 4-phosphate synthase / GTP cyclohydrolase II: Dmats_36670.
2. 2,5-Diamino-6-(5-phospho-D-ribosylamino)pyrimidin-4(3H)-one <=> 5-Amino-6-(5'-phosphoribosylamino)uracil. 2,5-Diamino-6-(5-phospho-D-ribosylamino)pyrimidin-4(3H)-one + H2O <=> 5-Amino-6-(5'-phosphoribosylamino)uracil + Ammonia (R03459, EC 3.5.4.26). Catalysed by diaminohydroxyphosphoribosylaminopyrimidine deaminase / 5-amino-6-(5-phosphoribosylamino)uracil reductase: ribD (Dmats_36680).
3. 5-Amino-6-(5'-phosphoribosylamino)uracil <=> 5-Amino-6-(5'-phospho-D-ribitylamino)uracil. 5-Amino-6-(5'-phospho-D-ribitylamino)uracil + NADP+ <=> 5-Amino-6-(5'-phosphoribosylamino)uracil + NADPH + H+ (R03458, EC 1.1.1.193). Catalysed by diaminohydroxyphosphoribosylaminopyrimidine deaminase / 5-amino-6-(5-phosphoribosylamino)uracil reductase: ribD.
4. 5-Amino-6-(5'-phospho-D-ribitylamino)uracil <=> 5-Amino-6-(1-D-ribitylamino)uracil. Reaction R07280. No gene is listed for this step.
5. New starting compound: D-Ribulose 5-phosphate <=> L-3,4-Dihydroxybutan-2-one 4-phosphate. D-Ribulose 5-phosphate <=> L-3,4-Dihydroxybutan-2-one 4-phosphate + Formate (R07281, EC 4.1.99.12). Catalysed by 3,4-dihydroxy 2-butanone 4-phosphate synthase / GTP cyclohydrolase II: Dmats_36670.
6. 5-Amino-6-(1-D-ribitylamino)uracil + L-3,4-Dihydroxybutan-2-one 4-phosphate <=> 6,7-Dimethyl-8-(D-ribityl)lumazine. 5-Amino-6-(1-D-ribitylamino)uracil + L-3,4-Dihydroxybutan-2-one 4-phosphate <=> 6,7-Dimethyl-8-(D-ribityl)lumazine + 2 H2O + Orthophosphate (R04457, EC 2.5.1.78). Catalysed by 6,7-dimethyl-8-ribityllumazine synthase: Dmats_36665.
7. 6,7-Dimethyl-8-(D-ribityl)lumazine <=> Riboflavin. 2 6,7-Dimethyl-8-(D-ribityl)lumazine <=> Riboflavin + 5-Amino-6-(1-D-ribitylamino)uracil (R00066, EC 2.5.1.9). Catalysed by riboflavin synthase: Dmats_36675.
8. Riboflavin <=> FMN. ATP + Riboflavin <=> ADP + FMN (R00549, EC 2.7.1.26). Catalysed by riboflavin kinase / FMN adenylyltransferase: Dmats_08165.
9. FMN <=> FAD. ATP + FMN <=> Diphosphate + FAD (R00161, EC 2.7.7.2). Catalysed by riboflavin kinase / FMN adenylyltransferase: Dmats_08165.

[Deoxyribonucleotide biosynthesis, ADP/GDP/CDP/UDP => dATP/dGTP/dCTP/dUTP (module M00053, partly present)]
1. ADP <=> dADP. dADP + Thioredoxin disulfide + H2O <=> Thioredoxin + ADP (R02017, EC 1.17.4.1). Catalysed by ribonucleoside-diphosphate reductase alpha chain: Dmats_08495.
2. dADP <=> dATP. ATP + dADP <=> ADP + dATP (R01137, EC 2.7.4.6). Catalysed by nucleoside-diphosphate kinase: Dmats_44630.
3. New starting compound: GDP <=> dGDP. dGDP + Thioredoxin disulfide + H2O <=> GDP + Thioredoxin (R02019, EC 1.17.4.1). Catalysed by ribonucleoside-diphosphate reductase alpha chain: Dmats_08495.
4. dGDP <=> dGTP. ATP + dGDP <=> ADP + dGTP (R01857, EC 2.7.4.6). Catalysed by nucleoside-diphosphate kinase: Dmats_44630.
5. New starting compound: CDP <=> dCDP. dCDP + Thioredoxin disulfide + H2O <=> Thioredoxin + CDP (R02024, EC 1.17.4.1). Catalysed by ribonucleoside-diphosphate reductase alpha chain: Dmats_08495.
6. dCDP <=> dCTP. ATP + dCDP <=> ADP + dCTP (R02326, EC 2.7.4.6). Catalysed by nucleoside-diphosphate kinase: Dmats_44630.
7. New starting compound: UDP <=> dUDP. dUDP + Thioredoxin disulfide + H2O <=> Thioredoxin + UDP (R02018, EC 1.17.4.1). Catalysed by ribonucleoside-diphosphate reductase alpha chain: Dmats_08495.
8. dUDP <=> dUTP. ATP + dUDP <=> ADP + dUTP (R02331, EC 2.7.4.6). Catalysed by nucleoside-diphosphate kinase: Dmats_44630.

[Leucine degradation, leucine => acetoacetate + acetyl-CoA (module M00036, partly present)]
1. L-Leucine <=> 4-Methyl-2-oxopentanoate. L-Leucine + 2-Oxoglutarate <=> 4-Methyl-2-oxopentanoate + L-Glutamate (R01090, EC 2.6.1.42). Catalysed by branched-chain amino acid aminotransferase: Dmats_07450, Dmats_40780, Dmats_45085.
2. 4-Methyl-2-oxopentanoate + Enzyme N6-(lipoyl)lysine => [Dihydrolipoyllysine-residue (2-methylpropanoyl)transferase] S-(3-methylbutanoyl)dihydrolipoyllysine. 4-Methyl-2-oxopentanoate + Thiamin diphosphate <=> 3-Methyl-1-hydroxybutyl-ThPP + CO2 (R07601, EC 1.2.4.4). Catalysed by 2-oxoisovalerate dehydrogenase E1 component subunit alpha: pdhA (Dmats_00545), Dmats_08640, pdhA (Dmats_21815); 2-oxoisovalerate dehydrogenase E1 component subunit beta: Dmats_00540, Dmats_21810; 2-oxoisovalerate dehydrogenase E1 component: Dmats_39675. Then: 3-Methyl-1-hydroxybutyl-ThPP + Enzyme N6-(lipoyl)lysine <=> [Dihydrolipoyllysine-residue (2-methylpropanoyl)transferase] S-(3-methylbutanoyl)dihydrolipoyllysine + Thiamin diphosphate (R07602, EC 1.2.4.4). Catalysed by 2-oxoisovalerate dehydrogenase E1 component subunit alpha: pdhA, Dmats_08640; 2-oxoisovalerate dehydrogenase E1 component subunit beta: Dmats_00540, Dmats_21810; 2-oxoisovalerate dehydrogenase E1 component: Dmats_39675.
3. [Dihydrolipoyllysine-residue (2-methylpropanoyl)transferase] S-(3-methylbutanoyl)dihydrolipoyllysine <=> 3-Methylbutanoyl-CoA + Enzyme N6-(dihydrolipoyl)lysine. 3-Methylbutanoyl-CoA + Enzyme N6-(dihydrolipoyl)lysine <=> CoA + [Dihydrolipoyllysine-residue (2-methylpropanoyl)transferase] S-(3-methylbutanoyl)dihydrolipoyllysine (R04097, EC 2.3.1.168). Catalysed by 2-oxoisovalerate dehydrogenase E2 component (dihydrolipoyl transacylase): Dmats_00535, Dmats_21805.
4. Enzyme N6-(dihydrolipoyl)lysine <=> Enzyme N6-(lipoyl)lysine. Reaction R07618 (lpdA), as in step 3 of module M00011.
5. From the product of step 3: 3-Methylbutanoyl-CoA <=> 3-Methylcrotonyl-CoA. 3-Methylbutanoyl-CoA + FAD <=> 3-Methylcrotonyl-CoA + FADH2 (R04095, EC 1.3.8.7). Catalysed by acyl-CoA dehydrogenase: Dmats_02675, Dmats_09125, Dmats_12300, Dmats_12360.
6. 3-Methylcrotonyl-CoA <=> 3-Methylglutaconyl-CoA. Reaction R04138. No gene is listed for this step.
7. 3-Methylglutaconyl-CoA <=> (S)-3-Hydroxy-3-methylglutaryl-CoA. (S)-3-Hydroxy-3-methylglutaryl-CoA <=> 3-Methylglutaconyl-CoA + H2O (R02085, EC 4.2.1.18). Catalysed by methylglutaconyl-CoA hydratase: Dmats_40970.
8. (S)-3-Hydroxy-3-methylglutaryl-CoA <=> Acetoacetate. (S)-3-Hydroxy-3-methylglutaryl-CoA <=> Acetyl-CoA + Acetoacetate (R01360, EC 4.1.3.4). Catalysed by hydroxymethylglutaryl-CoA lyase: Dmats_00180.

[Phenylacetate degradation, phenylaxetate => acetyl-CoA/succinyl-CoA (module M00878, partly present)]
1. Phenylacetic acid <=> Phenylacetyl-CoA. ATP + Phenylacetic acid + CoA <=> AMP + Diphosphate + Phenylacetyl-CoA (R02539, EC 6.2.1.30). Catalysed by phenylacetate-CoA ligase: paaF (Dmats_25350).
2. Phenylacetyl-CoA <=> 2-(1,2-Epoxy-1,2-dihydrophenyl)acetyl-CoA. Phenylacetyl-CoA + Oxygen + NADPH + H+ <=> 2-(1,2-Epoxy-1,2-dihydrophenyl)acetyl-CoA + H2O + NADP+ (R09838, EC 1.14.13.149). Catalysed by ring-1,2-phenylacetyl-CoA epoxidase subunit PaaA: paaA (Dmats_00875); ring-1,2-phenylacetyl-CoA epoxidase subunit PaaB: paaB (Dmats_00880); ring-1,2-phenylacetyl-CoA epoxidase subunit PaaC: paaC (Dmats_00885); ring-1,2-phenylacetyl-CoA epoxidase subunit PaaD: paaJ (Dmats_00890); ring-1,2-phenylacetyl-CoA epoxidase subunit PaaE: paaK (Dmats_00895).
3. 2-(1,2-Epoxy-1,2-dihydrophenyl)acetyl-CoA <=> 2-Oxepin-2(3H)-ylideneacetyl-CoA (R09837, EC 5.3.3.18). Catalysed by 2-(1,2-epoxy-1,2-dihydrophenyl)acetyl-CoA isomerase: Dmats_03615.
4. 2-Oxepin-2(3H)-ylideneacetyl-CoA <=> 3-Oxo-5,6-dehydrosuberyl-CoA semialdehyde. Reaction R09836. No gene is listed for this step.
5. 3-Oxo-5,6-dehydrosuberyl-CoA semialdehyde <=> 3-Oxo-5,6-dehydrosuberyl-CoA. Reaction R09820. No gene is listed for this step.
6. 3-Oxo-5,6-dehydrosuberyl-CoA <=> 5-Carboxy-2-pentenoyl-CoA. 3-Oxo-5,6-dehydrosuberyl-CoA + CoA <=> 5-Carboxy-2-pentenoyl-CoA + Acetyl-CoA (R09839, EC 2.3.1.223). Catalysed by 2-(1,2-epoxy-1,2-dihydrophenyl)acetyl-CoA isomerase: Dmats_03615.
7. 5-Carboxy-2-pentenoyl-CoA <=> (3S)-3-Hydroxyadipyl-CoA. 5-Carboxy-2-pentenoyl-CoA + H2O <=> (3S)-3-Hydroxyadipyl-CoA (R06942, EC 4.2.1.17). Catalysed by enoyl-CoA hydratase: Dmats_07235; 3-hydroxyacyl-CoA dehydrogenase / enoyl-CoA hydratase / 3-hydroxybutyryl-CoA epimerase: Dmats_22960.
8. (3S)-3-Hydroxyadipyl-CoA <=> 3-Oxoadipyl-CoA. (3S)-3-Hydroxyadipyl-CoA + NAD+ <=> 3-Oxoadipyl-CoA + NADH + H+ (R06941, EC 1.1.1.157, 1.1.1.35). Catalysed by 3-hydroxybutyryl-CoA dehydrogenase: Dmats_05315, Dmats_07000; 3-hydroxyacyl-CoA dehydrogenase / enoyl-CoA hydratase / 3-hydroxybutyryl-CoA epimerase: Dmats_22960.
9. 3-Oxoadipyl-CoA <=> Succinyl-CoA. Succinyl-CoA + Acetyl-CoA <=> CoA + 3-Oxoadipyl-CoA (R00829, EC 2.3.1.16). Catalysed by acetyl-CoA acyltransferase: Dmats_17085, Dmats_08875, Dmats_12270, Dmats_12380.

[Tryptophan biosynthesis, chorismate => tryptophan (module M00023, partly present)]
1. Chorismate <=> Anthranilate. Chorismate + Ammonia <=> Anthranilate + Pyruvate + H2O (R00985, EC 4.1.3.27). Catalysed by anthranilate synthase component I: Dmats_38510. Alternatively: Chorismate + L-Glutamine <=> Anthranilate + Pyruvate + L-Glutamate (R00986, EC 4.1.3.27). Catalysed by anthranilate synthase component I: Dmats_38510.
2. Anthranilate <=> N-(5-Phospho-D-ribosyl)anthranilate. N-(5-Phospho-D-ribosyl)anthranilate + Diphosphate <=> Anthranilate + 5-Phospho-alpha-D-ribose 1-diphosphate (R01073, EC 2.4.2.18). Catalysed by anthranilate phosphoribosyltransferase: trpD (Dmats_39355).
3. N-(5-Phospho-D-ribosyl)anthranilate <=> 1-(2-Carboxyphenylamino)-1-deoxy-D-ribulose 5-phosphate (R03509, EC 5.3.1.24). Catalysed by phosphoribosyl isomerase A: priA.
4. 1-(2-Carboxyphenylamino)-1-deoxy-D-ribulose 5-phosphate <=> Indoleglycerol phosphate. 1-(2-Carboxyphenylamino)-1-deoxy-D-ribulose 5-phosphate <=> Indoleglycerol phosphate + CO2 + H2O (R03508, EC 4.1.1.48). Catalysed by indole-3-glycerol phosphate synthase: trpC (Dmats_38490).
5. Indoleglycerol phosphate <=> L-Tryptophan. L-Serine + Indoleglycerol phosphate <=> L-Tryptophan + D-Glyceraldehyde 3-phosphate + H2O (R02722, EC 4.2.1.20). Catalysed by tryptophan synthase alpha chain: Dmats_38480, trpA (Dmats_43565); tryptophan synthase beta chain: trpB (Dmats_38485), trpB (Dmats_43560); tryptophan synthase beta chain: Dmats_24835.

[De novo pyrimidine biosynthesis, glutamine (+ PRPP) => UMP (module M00051, partly present)]
1. L-Glutamine <=> Carbamoyl phosphate. Reaction R00575 (carB, carA), as in step 2 of module M00978.
2. Carbamoyl phosphate <=> N-Carbamoyl-L-aspartate. Carbamoyl phosphate + L-Aspartate <=> Orthophosphate + N-Carbamoyl-L-aspartate (R01397, EC 2.1.3.2). Catalysed by aspartate carbamoyltransferase catalytic subunit: Dmats_36780.
3. N-Carbamoyl-L-aspartate <=> (S)-Dihydroorotate. (S)-Dihydroorotate + H2O <=> N-Carbamoyl-L-aspartate (R01993, EC 3.5.2.3). Catalysed by dihydroorotase: Dmats_36775.
4. (S)-Dihydroorotate <=> Orotate. (S)-Dihydroorotate + Quinone <=> Orotate + Hydroquinone (R01868, EC 1.3.5.2). Catalysed by dihydroorotate dehydrogenase: Dmats_36760.
5. Orotate + 5-Phospho-alpha-D-ribose 1-diphosphate <=> Orotidine 5'-phosphate. Orotidine 5'-phosphate + Diphosphate <=> Orotate + 5-Phospho-alpha-D-ribose 1-diphosphate (R01870, EC 2.4.2.10). Catalysed by orotate phosphoribosyltransferase: Dmats_47880.
6. Orotidine 5'-phosphate <=> UMP. Orotidine 5'-phosphate <=> UMP + CO2 (R00965, EC 4.1.1.23). Catalysed by orotidine-5'-phosphate decarboxylase: pyrF (Dmats_36755).

[Cobalamin biosynthesis, cobyrinate a,c-diamide => cobalamin (module M00122, partly present)]
1. Cob(II)yrinate a,c diamide <=> Adenosyl cobyrinate a,c diamide. 2 ATP + 2 Cob(II)yrinate a,c diamide + [Reduced NADPH---hemoprotein reductase] <=> 2 Triphosphate + 2 Adenosyl cobyrinate a,c diamide + [Oxidized NADPH---hemoprotein reductase] (R12184, EC 2.5.1.17). Catalysed by cob(I)alamin adenosyltransferase: Dmats_06910; cob(I)alamin adenosyltransferase: cobO (Dmats_12935).
2. Adenosyl cobyrinate a,c diamide <=> Adenosyl cobyrinate hexaamide. Adenosyl cobyrinate a,c diamide + 4 L-Glutamine + 4 ATP + 4 H2O <=> Adenosyl cobyrinate hexaamide + 4 L-Glutamate + 4 Orthophosphate + 4 ADP (R05225, EC 6.3.5.10). Catalysed by adenosylcobyric acid synthase: Dmats_06350.
3. Adenosyl cobyrinate hexaamide <=> Adenosyl cobinamide. ATP + Adenosyl cobyrinate hexaamide + (R)-1-Aminopropan-2-ol <=> ADP + Orthophosphate + Adenosyl cobinamide (R07302, EC 6.3.1.10). Catalysed by adenosylcobinamide-phosphate synthase: Dmats_06345.
4. Adenosyl cobinamide <=> Adenosyl cobinamide phosphate. Reaction R05221 or R06558. No gene is listed for this step.
  Alternative to steps 3-4: Adenosyl cobyrinate hexaamide <=> Adenosyl cobinamide phosphate. Adenosyl cobyrinate hexaamide + D-1-Aminopropan-2-ol O-phosphate + ATP <=> Adenosyl cobinamide phosphate + ADP + Orthophosphate (R06529, EC 6.3.1.10). Catalysed by adenosylcobinamide-phosphate synthase: Dmats_06345.
5. Adenosyl cobinamide phosphate <=> Adenosine-GDP-cobinamide. Reaction R05222. No gene is listed for this step.
6. New starting compound: Dimethylbenzimidazole <=> N1-(5-Phospho-alpha-D-ribosyl)-5,6-dimethylbenzimidazole. Reaction R04148. No gene is listed for this step.
7. N1-(5-Phospho-alpha-D-ribosyl)-5,6-dimethylbenzimidazole <=> alpha-Ribazole. N1-(5-Phospho-alpha-D-ribosyl)-5,6-dimethylbenzimidazole + H2O <=> alpha-Ribazole + Orthophosphate (R04594, EC 3.1.3.73). Catalysed by ribonuclease H / adenosylcobalamin/alpha-ribazole phosphatase: Dmats_39625.
8. Adenosine-GDP-cobinamide + alpha-Ribazole <=> Cobamide coenzyme. Cobamide coenzyme + GMP <=> Adenosine-GDP-cobinamide + alpha-Ribazole (R05223, EC 2.7.8.26). Catalysed by adenosylcobinamide-GDP ribazoletransferase: cobS (Dmats_39460).

[Pimeloyl-ACP biosynthesis, BioC-BioH pathway, malonyl-ACP => pimeloyl-ACP (module M00572, partly present)]
1. Malonyl-[acyl-carrier protein] <=> Malonyl-[acp] methyl ester. Reaction R09543. No gene is listed for this step.
2. Malonyl-[acp] methyl ester <=> 3-Ketoglutaryl-[acp] methyl ester. Malonyl-[acp] methyl ester + Malonyl-[acyl-carrier protein] <=> 3-Ketoglutaryl-[acp] methyl ester + CO2 + Acyl-carrier protein (R10115, EC 2.3.1.179). Catalysed by 3-oxoacyl-[acyl-carrier-protein] synthase II: Dmats_13350, Dmats_13360, Dmats_33585, Dmats_39835, Dmats_40395.
3. 3-Ketoglutaryl-[acp] methyl ester <=> 3-Hydroxyglutaryl-[acp] methyl ester. 3-Ketoglutaryl-[acp] methyl ester + NADPH + H+ <=> 3-Hydroxyglutaryl-[acp] methyl ester + NADP+ (R10116, EC 1.1.1.100). Catalysed by 3-oxoacyl-[acyl-carrier protein] reductase: Dmats_03700, fabG (Dmats_05830), Dmats_09880, Dmats_17140, Dmats_19295, Dmats_22140, fabG (Dmats_33565), Dmats_40940, Dmats_46725, Dmats_46780, fabG (Dmats_47340).
4. 3-Hydroxyglutaryl-[acp] methyl ester <=> Enoylglutaryl-[acp] methyl ester. 3-Hydroxyglutaryl-[acp] methyl ester <=> Enoylglutaryl-[acp] methyl ester + H2O (R10117, EC 4.2.1.59). Catalysed by 3-hydroxyacyl-[acyl-carrier-protein] dehydratase: Dmats_33480, Dmats_33485.
5. Enoylglutaryl-[acp] methyl ester <=> Glutaryl-[acp] methyl ester. Reaction R10118. No gene is listed for this step.
6. Glutaryl-[acp] methyl ester <=> 3-Ketopimeloyl-[acp] methyl ester. Glutaryl-[acp] methyl ester + Malonyl-[acyl-carrier protein] <=> 3-Ketopimeloyl-[acp] methyl ester + CO2 + Acyl-carrier protein (R10119, EC 2.3.1.179). Catalysed by 3-oxoacyl-[acyl-carrier-protein] synthase II: Dmats_13350, Dmats_13360, Dmats_33585, Dmats_39835, Dmats_40395.
7. 3-Ketopimeloyl-[acp] methyl ester <=> 3-Hydroxypimeloyl-[acp] methyl ester. 3-Ketopimeloyl-[acp] methyl ester + NADPH + H+ <=> 3-Hydroxypimeloyl-[acp] methyl ester + NADP+ (R10120, EC 1.1.1.100). Catalysed by 3-oxoacyl-[acyl-carrier protein] reductase: Dmats_03700, fabG, Dmats_09880, Dmats_17140, Dmats_19295, Dmats_22140, Dmats_40940, Dmats_46725, Dmats_46780.
8. 3-Hydroxypimeloyl-[acp] methyl ester <=> Enoylpimeloyl-[acp] methyl ester. 3-Hydroxypimeloyl-[acp] methyl ester <=> Enoylpimeloyl-[acp] methyl ester + H2O (R10121, EC 4.2.1.59). Catalysed by 3-hydroxyacyl-[acyl-carrier-protein] dehydratase: Dmats_33480, Dmats_33485.
9. Enoylpimeloyl-[acp] methyl ester <=> Pimeloyl-[acyl-carrier protein] methyl ester. Reaction R10122. No gene is listed for this step.
10. Pimeloyl-[acyl-carrier protein] methyl ester <=> Pimeloyl-[acyl-carrier protein]. Reaction R09725. No gene is listed for this step.

[Thiamine biosynthesis, prokaryotes, AIR (+ DXP/glycine) => TMP/TPP (module M00895, partly present)]
1. Sulfur-carrier protein <=> Adenylyl-[sulfur-carrier protein]. Reaction R07459. No gene is listed for this step.
2. Adenylyl-[sulfur-carrier protein] <=> Thiocarboxy-[sulfur-carrier protein]. Reaction R07461. No gene is listed for this step.
3. New starting compound: Glycine <=> Iminoglycine. Glycine + Oxygen <=> Iminoglycine + Hydrogen peroxide (R07463, EC 1.4.3.19). Catalysed by glycine oxidase: Dmats_10350, thiO (Dmats_38870).
4. 1-Deoxy-D-xylulose 5-phosphate + Iminoglycine + Thiocarboxy-[sulfur-carrier protein] <=> 2-[(2R,5Z)-2-Carboxy-4-methylthiazol-5(2H)-ylidene]ethyl phosphate. 1-Deoxy-D-xylulose 5-phosphate + Iminoglycine + Thiocarboxy-[sulfur-carrier protein] <=> 2-[(2R,5Z)-2-Carboxy-4-methylthiazol-5(2H)-ylidene]ethyl phosphate + Sulfur-carrier protein + 2 H2O (R10247, EC 2.8.1.10). Catalysed by thiazole synthase: Dmats_38860.
5. 2-[(2R,5Z)-2-Carboxy-4-methylthiazol-5(2H)-ylidene]ethyl phosphate <=> 2-(2-Carboxy-4-methylthiazol-5-yl)ethyl phosphate. Reaction R09977. No gene is listed for this step.
6. New starting compound: Aminoimidazole ribotide <=> 4-Amino-2-methyl-5-(phosphooxymethyl)pyrimidine. Aminoimidazole ribotide + S-Adenosyl-L-methionine <=> 4-Amino-2-methyl-5-(phosphooxymethyl)pyrimidine + 5'-Deoxyadenosine + L-Methionine + Formate + CO (R03472, EC 4.1.99.17). Catalysed by phosphomethylpyrimidine synthase: thiC (Dmats_38845).
